NAD de novo biosynthesis I (from aspartate) in an organism or community that the file does not name
Subsystem of GCA_025147485.1 (dienerlab/2026_strain_course), a genome-scale metabolic model of an organism or community that the file does not name. It holds 9 reactions and 5 genes.

1. ATP:nicotinamide-nucleotide adenylyltransferase, EC 2.7.7.18
   ATP + Nicotinamide ribonucleotide <-> NAD + PPi  (cytosol)
   Genes: CP102263_1_3662

2. L-Aspartic acid:oxygen oxidoreductase (deaminating), EC 1.4.3.16
   H2O + O2 + L-Aspartate -> NH3 + Oxaloacetate + H2O2  (cytosol)
   Genes: CP102263_1_940

3. L-aspartate:oxygen oxidoreductase, EC 1.4.3.16
   O2 + L-Aspartate -> H+ + H2O2 + Iminoaspartate  (cytosol)
   Genes: CP102263_1_940

4. glycerone phosphate:iminosuccinate alkyltransferase (cyclizing), EC 2.5.1.72
   Iminoaspartate + Glycerone-phosphate -> 2 H2O + Phosphate + Quinolinate  (cytosol)
   Genes: CP102263_1_953

5. Nicotinate-nucleotide:pyrophosphate phosphoribosyltransferase (carboxylating), EC 2.4.2.19
   H+ + PRPP + Quinolinate -> CO2 + PPi + Nicotinate ribonucleotide  (cytosol)
   Genes: CP102263_1_3259

6. ATP:nicotinamide-nucleotide adenylyltransferase, EC 2.7.7.18
   ATP + Nicotinate ribonucleotide <-> PPi + Deamido-NAD  (cytosol)
   Genes: CP102263_1_3662

7. deamido-NAD+:ammonia ligase (AMP-forming), EC 6.3.5.1
   ATP + NH3 + Deamido-NAD -> 2 H+ + NAD + AMP + PPi  (cytosol)
   Genes: CP102263_1_2219

8. Deamido-NAD+:L-glutamine amido-ligase (AMP-forming), EC 6.3.5.1
   H2O + ATP + L-Glutamine + Deamido-NAD -> 2 H+ + NAD + AMP + L-Glutamate + PPi  (cytosol)
   Genes: CP102263_1_2219

9. L-aspartate : fumarate oxidoreductase (deaminating), EC 1.4.3.16
   L-Aspartate + Fumarate -> H+ + Succinate + Iminoaspartate  (cytosol)
   Genes: CP102263_1_940